Terpenoid backbone biosynthesis - Bacillus velezensis JS25R
KEGG pathway bmp00900
Organism: Bacillus velezensis JS25R (Prokaryotes > Bacteria > Bacilli > Bacillus)
The steps and any description are KEGG's general ones. This genome's genes are matched to them by orthology.
Class: Metabolism > Metabolism of terpenoids and polyketides

Terpenoids, also known as isoprenoids, are a large class of natural products consisting of isoprene (C5) units. There are two biosynthetic pathways, the mevalonate pathway and the non-mevalonate pathway or the MEP/DOXP pathway, for the terpenoid building blocks: isopentenyl diphosphate (IPP) and dimethylallyl diphosphate (DMAPP). The action of prenyltransferases then generates higher-order building blocks: geranyl diphosphate (GPP), farsenyl diphosphate (FPP), and geranylgeranyl diphosphate (GGPP), which are the precursors of monoterpenoids (C10), sesquiterpenoids (C15), and diterpenoids (C20), respectively. Condensation of these building blocks gives rise to the precursors of sterols (C30) and carotenoids (C40). The MEP/DOXP pathway is absent in higher animals and fungi, but in green plants the MEP/DOXP and mevalonate pathways co-exist in separate cellular compartments. The MEP/DOXP pathway, operating in the plastids, is responsible for the formation of essential oil monoterpenes and linalyl acetate, some sesquiterpenes, diterpenes, and carotenoids and phytol. The mevalonate pathway, operating in the cytosol, gives rise to triterpenes, sterols, and most sesquiterpenes.

C5 isoprenoid biosynthesis, non-mevalonate pathway (module M00096, complete in this genome):
Step 1: D-Glyceraldehyde 3-phosphate + Pyruvate <=> 1-Deoxy-D-xylulose 5-phosphate. Pyruvate + D-Glyceraldehyde 3-phosphate <=> 1-Deoxy-D-xylulose 5-phosphate + CO2 (R05636, EC 2.2.1.7). Catalysed by 1-deoxy-D-xylulose-5-phosphate synthase: dxs (NG74_02366).
Step 2: 1-Deoxy-D-xylulose 5-phosphate => 2-C-Methyl-D-erythritol 4-phosphate. 2-C-Methyl-D-erythritol 4-phosphate + NADP+ <=> 1-Deoxy-D-xylulose 5-phosphate + NADPH + H+ (R05688, EC 1.1.1.267). Catalysed by 1-deoxy-D-xylulose-5-phosphate reductoisomerase: dxr (NG74_01700).
Step 3: 2-C-Methyl-D-erythritol 4-phosphate => 4-(Cytidine 5'-diphospho)-2-C-methyl-D-erythritol. 2-C-Methyl-D-erythritol 4-phosphate + CTP <=> 4-(Cytidine 5'-diphospho)-2-C-methyl-D-erythritol + Diphosphate (R05633, EC 2.7.7.60). Catalysed by 2-C-methyl-D-erythritol 4-phosphate cytidylyltransferase: ispD (NG74_00113).
Step 4: 4-(Cytidine 5'-diphospho)-2-C-methyl-D-erythritol => 2-Phospho-4-(cytidine 5'-diphospho)-2-C-methyl-D-erythritol. 4-(Cytidine 5'-diphospho)-2-C-methyl-D-erythritol + ATP <=> 2-Phospho-4-(cytidine 5'-diphospho)-2-C-methyl-D-erythritol + ADP (R05634, EC 2.7.1.148). Catalysed by 4-diphosphocytidyl-2-C-methyl-D-erythritol kinase: ispE (NG74_00062).
Step 5: 2-Phospho-4-(cytidine 5'-diphospho)-2-C-methyl-D-erythritol => 2-C-Methyl-D-erythritol 2,4-cyclodiphosphate. 2-Phospho-4-(cytidine 5'-diphospho)-2-C-methyl-D-erythritol <=> 2-C-Methyl-D-erythritol 2,4-cyclodiphosphate + CMP (R05637, EC 4.6.1.12). Catalysed by 2-C-methyl-D-erythritol 2,4-cyclodiphosphate synthase: ispF (NG74_00114).
Step 6: 2-C-Methyl-D-erythritol 2,4-cyclodiphosphate => 1-Hydroxy-2-methyl-2-butenyl 4-diphosphate. 2-C-Methyl-D-erythritol 2,4-cyclodiphosphate + 2 Reduced ferredoxin <=> 1-Hydroxy-2-methyl-2-butenyl 4-diphosphate + H2O + 2 Oxidized ferredoxin (R08689, EC 1.17.7.1). Catalysed by (E)-4-hydroxy-3-methylbut-2-enyl-diphosphate synthase: ispG (NG74_02442). Alternatively: 1-Hydroxy-2-methyl-2-butenyl 4-diphosphate + H2O + Oxidized flavodoxin <=> 2-C-Methyl-D-erythritol 2,4-cyclodiphosphate + Reduced flavodoxin (R10859, EC 1.17.7.3). Catalysed by (E)-4-hydroxy-3-methylbut-2-enyl-diphosphate synthase: ispG.
Step 7: 1-Hydroxy-2-methyl-2-butenyl 4-diphosphate => Isopentenyl diphosphate. 1-Hydroxy-2-methyl-2-butenyl 4-diphosphate + 2 Reduced ferredoxin + 2 H+ <=> Isopentenyl diphosphate + 2 Oxidized ferredoxin + H2O (R05884, EC 1.17.7.4). Catalysed by 4-hydroxy-3-methylbut-2-en-1-yl diphosphate reductase: ispH (NG74_02451).
Step 8: Isopentenyl diphosphate <=> Dimethylallyl diphosphate (R01123, EC 5.3.3.2). Catalysed by isopentenyl-diphosphate Delta-isomerase: fni (NG74_02202).

C10-C20 isoprenoid biosynthesis, bacteria (module M00364, complete in this genome):
Step 1: Dimethylallyl diphosphate + Isopentenyl diphosphate => Geranyl diphosphate. Dimethylallyl diphosphate + Isopentenyl diphosphate <=> Diphosphate + Geranyl diphosphate (R01658, EC 2.5.1.1). Catalysed by geranylgeranyl diphosphate synthase, type II: NG74_02367.
Step 2: Geranyl diphosphate + Isopentenyl diphosphate => trans,trans-Farnesyl diphosphate. Geranyl diphosphate + Isopentenyl diphosphate <=> Diphosphate + trans,trans-Farnesyl diphosphate (R02003, EC 2.5.1.10). Catalysed by geranylgeranyl diphosphate synthase, type II: NG74_02367.
Step 3: trans,trans-Farnesyl diphosphate + Isopentenyl diphosphate => Geranylgeranyl diphosphate. trans,trans-Farnesyl diphosphate + Isopentenyl diphosphate <=> Diphosphate + Geranylgeranyl diphosphate (R02061, EC 2.5.1.29). Catalysed by geranylgeranyl diphosphate synthase, type II: NG74_02367.

Further reactions:
Acetyl-CoA <=> Acetoacetyl-CoA. 2 Acetyl-CoA <=> CoA + Acetoacetyl-CoA (R00238, EC 2.3.1.9). Catalysed by acetyl-CoA C-acetyltransferase: yhfS (NG74_01061), mmgA (NG74_02350).
trans-Anhydromevalonate 5-phosphate => Isopentenyl phosphate. trans-Anhydromevalonate 5-phosphate <=> Isopentenyl phosphate + CO2 (R12895, EC 4.1.1.126). Catalysed by flavin prenyltransferase: bsdB (NG74_00358).
1-Hydroxy-2-methyl-2-butenyl 4-diphosphate => Dimethylallyl diphosphate. Dimethylallyl diphosphate + 2 Oxidized ferredoxin + H2O <=> 1-Hydroxy-2-methyl-2-butenyl 4-diphosphate + 2 Reduced ferredoxin + 2 H+ (R08210, EC 1.17.7.4). Catalysed by 4-hydroxy-3-methylbut-2-en-1-yl diphosphate reductase: ispH.
trans,trans-Farnesyl diphosphate => di-trans,poly-cis-Undecaprenyl diphosphate. trans,trans-Farnesyl diphosphate + 8 Isopentenyl diphosphate <=> di-trans,poly-cis-Undecaprenyl diphosphate + 8 Diphosphate (R06447, EC 2.5.1.31). Catalysed by undecaprenyl diphosphate synthase: uppS (NG74_01698).
trans,trans-Farnesyl diphosphate => all-trans-Heptaprenyl diphosphate. trans,trans-Farnesyl diphosphate + 4 Isopentenyl diphosphate <=> all-trans-Heptaprenyl diphosphate + 4 Diphosphate (R09247, EC 2.5.1.30). Catalysed by heptaprenyl diphosphate synthase component 1: hepS (NG74_02191); heptaprenyl diphosphate synthase component 2: hepT (NG74_02189).

Modules complete in this genome:
C10-C20 isoprenoid biosynthesis, bacteria (M00364)
C5 isoprenoid biosynthesis, non-mevalonate pathway (M00096)
